GCA_002925905.1 (dienerlab/2026_strain_course): L-isoleucine biosynthesis I (from threonine)
Organism: an organism or community that the file does not name
24 reactions and 15 genes.

1. L-serine ammonia-lyase, EC 4.3.1.19
   L-Serine → NH3 + Pyruvate  (cytosol)
   Genes: PRDB01000001_1_383

2. pyruvate:pyruvate acetaldehydetransferase (decarboxylating), EC 2.2.1.6
   H+ + 2 Pyruvate → CO2 + ALCTT  (cytosol)
   Genes: (PRDB01000001_1_1042 or PRDB01000001_1_181 or PRDB01000001_1_379 or PRDB01000003_1_28 or PRDB01000017_1_22) and PRDB01000001_1_1043

3. 2-Acetolactate pyruvate-lyase (carboxylating), EC 2.2.1.6
   ALCTT + TPP ⇌ Pyruvate + 2-Hydroxyethyl-ThPP  (cytosol)
   Genes: (PRDB01000001_1_1042 or PRDB01000001_1_181 or PRDB01000001_1_379 or PRDB01000003_1_28 or PRDB01000017_1_22) and PRDB01000001_1_1043

4. pyruvate:thiamin diphosphate acetaldehydetransferase (decarboxylating), EC 1.2.4.1
   H+ + Pyruvate + TPP → CO2 + 2-Hydroxyethyl-ThPP  (cytosol)
   Genes: (PRDB01000001_1_1042 or PRDB01000001_1_181 or PRDB01000001_1_379 or PRDB01000003_1_28 or PRDB01000017_1_22) and (PRDB01000001_1_1043 or PRDB01000022_1_47) and PRDB01000022_1_48

5. (S)-2-Aceto-2-hydroxybutanoate pyruvate-lyase (carboxylating), EC 2.2.1.6
   2-Hydroxyethyl-ThPP + 2-Oxobutyrate ⇌ TPP + 2-Aceto-2-hydroxybutanoate  (cytosol)
   Genes: (PRDB01000001_1_1042 or PRDB01000001_1_181 or PRDB01000001_1_379 or PRDB01000003_1_28 or PRDB01000017_1_22) and PRDB01000001_1_1043

6. (S)-2-Acetolactate pyruvate-lyase (carboxylating), EC 2.2.1.6
   TPP + (2S)-2-hydroxy-2-methyl-3-oxobutanoate ⇌ Pyruvate + 2-Hydroxyethyl-ThPP  (cytosol)
   Genes: (PRDB01000001_1_1042 or PRDB01000001_1_181 or PRDB01000001_1_379 or PRDB01000003_1_28 or PRDB01000017_1_22) and PRDB01000001_1_1043

7. pyruvate:2-oxobutanoate acetaldehydetransferase (decarboxylating), EC 2.2.1.6
   H+ + Pyruvate + 2-Oxobutyrate → CO2 + 2-Aceto-2-hydroxybutanoate  (cytosol)
   Genes: (PRDB01000001_1_1042 or PRDB01000001_1_181 or PRDB01000001_1_379 or PRDB01000003_1_28 or PRDB01000017_1_22) and PRDB01000001_1_1043

8. (S)-2-Aceto-2-hydroxybutanoate:NADP+ oxidoreductase (isomerizing), EC 1.1.1.86
   2-Aceto-2-hydroxybutanoate ⇌ (R)-3-Hydroxy-3-methyl-2-oxopentanoate  (cytosol)
   Genes: PRDB01000001_1_385

9. (R)-2,3-Dihydroxy-3-methylpentanoate:NADP+ oxidoreductase (isomerizing), EC 1.1.1.86
   NADP + 2,3-Dihydroxy-3-methylvalerate ⇌ H+ + NADPH + (R)-3-Hydroxy-3-methyl-2-oxopentanoate  (cytosol)
   Genes: PRDB01000001_1_385

10. ketol-acid reductoisomerase (2-Acetolactate), EC 1.1.1.86
   H+ + NADPH + 2-Aceto-2-hydroxybutanoate ⇌ NADP + 2,3-Dihydroxy-3-methylvalerate  (cytosol)
   Genes: PRDB01000001_1_385

11. (R)-2,3-Dihydroxy-3-methylpentanoate hydro-lyase, EC 4.2.1.9
   2,3-Dihydroxy-3-methylvalerate → H2O + 3MOP  (cytosol)
   Genes: PRDB01000001_1_382 or PRDB01000002_1_394

12. L-Isoleucine:2-oxoglutarate aminotransferase, EC 2.6.1.6, 2.6.1.42
   2-Oxoglutarate + L-Isoleucine ⇌ L-Glutamate + 3MOP  (cytosol)
   Genes: PRDB01000001_1_381 or PRDB01000001_1_549 or PRDB01000017_1_79

13. L-Leucine:2-oxoglutarate aminotransferase, EC 2.6.1.6, 2.6.1.42
   2-Oxoglutarate + L-Leucine ⇌ L-Glutamate + 4MOP  (cytosol)
   Genes: PRDB01000001_1_381 or PRDB01000001_1_549 or PRDB01000017_1_79

14. L-Valine:2-oxoglutarate aminotransferase, EC 2.6.1.6, 2.6.1.42
   2-Oxoglutarate + L-Valine ⇌ L-Glutamate + 3-Methyl-2-oxobutanoate  (cytosol)
   Genes: PRDB01000001_1_381 or PRDB01000001_1_549 or PRDB01000017_1_79

15. dihydroxy-acid dehydratase (2,3-dihydroxy-3-methylpentanoate), EC 4.2.1.9
   2,3-Dihydroxy-3-methylvalerate → H2O + (R)-2-Oxo-3-methylpentanoate  (cytosol)
   Genes: PRDB01000001_1_382 or PRDB01000002_1_394

16. pyruvate:pyruvate acetaldehydetransferase (decarboxylating), EC 2.2.1.6
   H+ + 2 Pyruvate → CO2 + (2S)-2-hydroxy-2-methyl-3-oxobutanoate  (cytosol)
   Genes: (PRDB01000001_1_1042 or PRDB01000001_1_181 or PRDB01000001_1_379 or PRDB01000003_1_28 or PRDB01000017_1_22) and PRDB01000001_1_1043

17. (R)-2,3-Dihydroxy-3-methylbutanoate:NADP+ oxidoreductase (isomerizing), EC 1.1.1.86
   NADP + (2R)-2,3-dihydroxy-3-methylbutanoate ⇌ H+ + NADPH + (2S)-2-hydroxy-2-methyl-3-oxobutanoate  (cytosol)
   Genes: PRDB01000001_1_385

18. (S)-2-Acetolactate methylmutase, EC 1.1.1.86
   (2S)-2-hydroxy-2-methyl-3-oxobutanoate ⇌ 2-Oxo-3-hydroxyisovalerate  (cytosol)
   Genes: PRDB01000001_1_385

19. (R)-2,3-Dihydroxy-3-methylbutanoate:NADP+ oxidoreductase (isomerizing), EC 1.1.1.86
   NADP + 2,3-Dihydroxy-isovalerate ⇌ H+ + NADPH + 2-Oxo-3-hydroxyisovalerate  (cytosol)
   Genes: PRDB01000001_1_385

20. 2,3-Dihydroxy-3-methylbutanoate:NADP+ oxidoreductase (isomerizing), EC 1.1.1.86
   H+ + ALCTT + NADPH → NADP + 2,3-Dihydroxy-isovalerate  (cytosol)
   Genes: PRDB01000001_1_385

21. 2,3-Dihydroxy-3-methylbutanoate hydro-lyase, EC 4.2.1.9
   2,3-Dihydroxy-isovalerate → H2O + 3-Methyl-2-oxobutanoate  (cytosol)
   Genes: PRDB01000001_1_382 or PRDB01000002_1_394

22. L-threonine ammonia-lyase (2-oxobutanoate-forming), EC 4.3.1.19
   L-Threonine → NH3 + 2-Oxobutyrate  (cytosol)
   Genes: PRDB01000001_1_383

23. (R)-2,3-Dihydroxy-3-methylbutanoate hydro-lyase, EC 4.2.1.9
   (2R)-2,3-dihydroxy-3-methylbutanoate → H2O + 3-Methyl-2-oxobutanoate  (cytosol)
   Genes: PRDB01000001_1_382 or PRDB01000002_1_394

24. 2-iminopropanoate deaminase, EC 3.5.99.10
   H2O + 2-iminiopropanoate → NH3 + Pyruvate  (cytosol)

Genes: PRDB01000001_1_1042, PRDB01000001_1_181, PRDB01000001_1_379, PRDB01000003_1_28, PRDB01000017_1_22, PRDB01000001_1_1043, PRDB01000022_1_47, PRDB01000022_1_48, PRDB01000001_1_383, PRDB01000001_1_381, PRDB01000001_1_549, PRDB01000017_1_79, PRDB01000001_1_382, PRDB01000002_1_394, PRDB01000001_1_385